One subsystem of KBase model GCF_000829315.1, a genome-scale metabolic model of Wolbachia endosymbiont of Cimex lectularius: 8 reactions.
The model file names no subsystems; reactions are grouped by the subsystem or pathway that their identifiers have in BiGG, VMH, KEGG or MetaCyc, so a group may be only a fragment of its pathway.

1. acetyl-CoA:propanoyl-CoA 2-C-acetyltransferase, EC 2.3.1.16, 2.3.1.9
   Acetyl-CoA + Propionyl-CoA → CoA + 2-Methylacetoacetyl-CoA  (cytosol)

2. (2S,3S)-3-hydroxy-2-methylbutanoyl-CoA:NAD+ oxidoreductase, EC 1.1.1.178, 1.1.1.35
   NADH + H+ + 2-Methylacetoacetyl-CoA → NAD + 2-methyl-3-hydroxy-butyryl-CoA  (cytosol)

3. (2S,3S)-3-Hydroxy-2-methylbutanoyl-CoA hydro-liase, EC 4.2.1.17
   2-methyl-3-hydroxy-butyryl-CoA → H2O + Tiglyl-CoA  (cytosol)

4. L-leucine:NAD+ oxidoreductase(deaminating), EC 1.4.1.9
   NADH + NH3 + H+ + 4MOP → H2O + NAD + L-Leucine  (cytosol)

5. L-Valine:2-oxoglutarate aminotransferase, EC 2.6.1.42, 2.6.1.6
   L-Glutamate + 3-Methyl-2-oxobutanoate → 2-Oxoglutarate + L-Valine  (cytosol)

6. (S)-3-Hydroxy-3-methylglutaryl-CoA hydro-lyase (trans-3-methylglutaconyl-CoA-forming), EC 4.2.1.18
   HMG-CoA → H2O + 3-Methylglutaconyl-CoA  (cytosol)

7. 3-Methylcrotonoyl-CoA:carbon-dioxide ligase (ADP-forming), EC 6.4.1.4
   ADP + Phosphate + H+ + 3-Methylglutaconyl-CoA → ATP + H2CO3 + Dimethylacryloyl-CoA  (cytosol)

8. L-Isoleucine:2-oxoglutarate aminotransferase, EC 2.6.1.42
   L-Glutamate + 3MOP → 2-Oxoglutarate + L-Isoleucine  (cytosol)

Subsystem: Valine, leucine and isoleucine degradation